FUCDEGRA-NP in Phenylobacterium zucineum
Subsystem of Phenylobacterium-zucineum (paromita98/RECONSTRUCTION-OF-GENOME-SCALE-METABOLIC-MODEL), a genome-scale metabolic model of Phenylobacterium zucineum. It holds 4 reactions.

- NAD + L-Rhamnofuranose <=> H+ + NADH + L-Rhamno-1,4-lactone in the cytosol. L-Rhamnofuranose:NAD+ 1-oxidoreductase (EC 1.1.1.173), no gene assigned. KEGG R03942; MetaNetX MNXR108543.
- H2O + L-Rhamno-1,4-lactone <=> H+ + L-Rhamnonate in the cytosol. L-rhamno-1,4-lactone lactonohydrolase (EC 3.1.1.65), no gene assigned. KEGG R03772; MetaNetX MNXR108414.
- NAD + L-Fucose <=> H+ + NADH + L-Fucono-1,5-lactone in the cytosol. L-fucose:NAD+ 1-oxidoreductase (EC 1.1.1.173), no gene assigned. KEGG R08926; MetaNetX MNXR112417.
- H2O + L-Fucono-1,5-lactone => H+ + L-Fuconate in the cytosol. L-fuconolactone hydrolase (EC 3.1.1.65), no gene assigned.